Vitamins and Cofactor Biosynthesis in Campylobacter curvus 525 92
Subsystem of EMBL GEMs Campylobacter curvus 525 92, a genome-scale metabolic model of Campylobacter curvus 525 92. It holds 6 reactions and 3 genes.
The model file names no subsystems; reactions are grouped by the subsystem or pathway that their identifiers have in BiGG, VMH, KEGG or MetaCyc, so a group may be only a fragment of its pathway.

1. Acyl Carrier Protein Synthase (ACPS), EC 3.6.1.-
   CoA + H2O => 2 H+ + Pantetheine 4'-phosphate + Adenosine 3',5'-bisphosphate  (cytosol)
   Genes: WP_009651511.1

2. Hydroxymethylpyrimidine kinase (CTP) (HMPK2)
   4-Amino-5-hydroxymethyl-2-methylpyrimidine + CTP => 4-Amino-2-methyl-5-phosphomethylpyrimidine + CDP + H+  (cytosol)
   Genes: WP_009650169.1

3. Hydroxymethylpyrimidine kinase (UTP) (HMPK3)
   4-Amino-5-hydroxymethyl-2-methylpyrimidine + UTP => 4-Amino-2-methyl-5-phosphomethylpyrimidine + H+ + UDP  (cytosol)
   Genes: WP_009650169.1

4. Hydroxymethylpyrimidine kinase (GTP) (HMPK4)
   4-Amino-5-hydroxymethyl-2-methylpyrimidine + GTP => 4-Amino-2-methyl-5-phosphomethylpyrimidine + GDP + H+  (cytosol)
   Genes: WP_009650169.1

5. 5,10-methylenetetrahydrofolate reductase (FADH2) (MTHFR), EC 1.7.99.5
   FADH2 + H+ + 5,10-Methylenetetrahydrofolate => 5-Methyltetrahydrofolate + FAD  (cytosol)

6. Phosphopantothenate-cysteine ligase (PPNCL), EC 6.3.2.5
   D-4'-Phosphopantothenate + CTP + L-Cysteine => N-((R)-4-Phosphopantothenoyl)-L-cysteine + CDP + H+ + Phosphate  (cytosol)
   Genes: WP_011992206.1

Genes: WP_009651511.1, WP_009650169.1, WP_011992206.1